One subsystem of Lactobacillus paracasei subsp. paracasei Lpp123 (Tjmoutinho/Lactobacillus), a genome-scale metabolic model of Lacticaseibacillus paracasei subsp. paracasei Lpp123: 7 reactions and 4 genes.
The model file names no subsystems; reactions are grouped by the subsystem or pathway that their identifiers have in BiGG, VMH, KEGG or MetaCyc, so a group may be only a fragment of its pathway.

- 2-Oxoglutarate + L-Tyrosine ⇌ L-Glutamate + p-hydroxyphenylpyruvate in the cytosol. L-Tyrosine:2-oxoglutarate aminotransferase (EC 2.6.1.1, 2.6.1.5, 2.6.1.57), encoded by (1256201_._3_._peg_._1083 or 1256201_._3_._peg_._1915) or 1256201_._3_._peg_._1635 or 1256201_._3_._peg_._1794.
- 4-Hydroxybenzoate + Farnesylfarnesylgeraniol → PPi + H+ + 3-Octaprenyl-4-hydroxybenzoate in the cytosol. all-trans-octaprenyl-diphosphate:4-hydroxybenzoate 3-octaprenyltransferase (EC 2.5.1.-, 2.5.1.39), no gene assigned.
- H+ + 3-Octaprenyl-4-hydroxybenzoate → CO2 + 2-Octaprenylphenol in the cytosol. 3-octaprenyl-4-hydroxybenzoate carboxy-lyase (EC 4.1.1.-), no gene assigned.
- S-Adenosyl-L-methionine + 2-Octaprenyl-6-methoxy-1,4-benzoquinone → S-Adenosyl-homocysteine + H+ + 2-Octaprenyl-3-methyl-6-methoxy-1,4-benzoquinone in the cytosol. rxn03397_c (EC 2.1.1.201), no gene assigned.
- NADPH + O2 + H+ + 2-Octaprenyl-3-methyl-6-methoxy-1,4-benzoquinone → H2O + NADP + 2-Octaprenyl-3-methyl-5-hydroxy-6-methoxy-1,4-benzoquinone in the cytosol. 2-Octaprenyl-3-methyl-6-methoxy-1,4-benzoquinone ,NADPH2:oxygen oxidoreductase (EC 1.14.13.-), no gene assigned.
- S-Adenosyl-L-methionine + 2-Octaprenyl-3-methyl-5-hydroxy-6-methoxy-1,4-benzoquinone → S-Adenosyl-homocysteine + H+ + Ubiquinone-8 in the cytosol. 3-demethylubiquinone-9 3-o-methyltransferase (EC 2.1.1.64), no gene assigned.
- S-Adenosyl-L-methionine + 2-Octaprenyl-6-hydroxyphenol → S-Adenosyl-homocysteine + H+ + 2-Octaprenyl-6-methoxyphenol in the cytosol. S-adenosyl-L-methionine:3-(all-trans-octaprenyl)benzene-1,2-diol 2-O-methyltransferase (EC 2.1.1.222), no gene assigned.

Subsystem: Ubiquinone and other terpenoid-quinone biosynthesis